Transport in Limosilactobacillus reuteri
Subsystem of Lactobacillus reuteri strain LR0 (Tjmoutinho/Lactobacillus), a genome-scale metabolic model of Limosilactobacillus reuteri. It holds 87 reactions and 58 genes.
The model file names no subsystems; reactions are grouped by the subsystem or pathway that their identifiers have in BiGG, VMH, KEGG or MetaCyc, so a group may be only a fragment of its pathway.

reaction | equation | compartment | EC | gene rule | PMID
Urea transport via facilitate diffusion | Urea [extracellular] <-> Urea [cytosol] | several | - | 1598_._311_._peg_._1242 | -
hydrogenase (ubiquinone-8: 2 protons) | 2 H+ [cytosol] + H2 [cytosol] + Ubiquinone-8 [cytosol] -> 2 H+ [extracellular] + Ubiquinol-8 [cytosol] | several | 1.18.99.1 | 1598_._311_._peg_._770 | -
L-methionine R-oxide transport via ABC system | H2O [cytosol] + ATP [cytosol] + L-methionine R-oxide [extracellular] -> ADP [cytosol] + Phosphate [cytosol] + H+ [cytosol] + L-methionine R-oxide [cytosol] | several | - | (1598_._311_._peg_._1937 or 1598_._311_._peg_._390 or 1598_._311_._peg_._447) and 1598_._311_._peg_._1935 | -
Lead (Pb+2) ABC transporter | H2O [cytosol] + ATP [cytosol] + Pb [cytosol] -> ADP [cytosol] + Phosphate [cytosol] + H+ [cytosol] + Pb [extracellular] | several | - | 1598_._311_._peg_._1921 or 1598_._311_._peg_._1922 or 1598_._311_._peg_._2008 or 1598_._311_._peg_._694 | -
glycine transport in/out via proton symport | Glycine [extracellular] + H+ [extracellular] <-> Glycine [cytosol] + H+ [cytosol] | several | 2.A.3.1.- | 1598_._311_._peg_._466 or 1598_._311_._peg_._876 | -
salicin transport via PEP:Pyr PTS | Phosphoenolpyruvate [cytosol] + Salicin [extracellular] <-> Pyruvate [cytosol] + Salicin-6P [cytosol] | several | - | 1598_._311_._peg_._1136 or 1598_._311_._peg_._729 | -
D-glucosamine transport via PEP:Pyr PTS | Phosphoenolpyruvate [cytosol] + GLUM [extracellular] <-> Pyruvate [cytosol] + D-Glucosamine phosphate [cytosol] | several | - | 1598_._311_._peg_._1136 or 1598_._311_._peg_._729 | -
D-fructose transport via PEP:Pyr PTS | Phosphoenolpyruvate [cytosol] + D-Fructose [extracellular] <-> Pyruvate [cytosol] + D-fructose-1-phosphate [cytosol] | several | - | 1598_._311_._peg_._1136 or 1598_._311_._peg_._729 | -
mannitol transport via PEP:Pyr PTS | Phosphoenolpyruvate [cytosol] + D-Mannitol [extracellular] <-> Pyruvate [cytosol] + D-mannitol-1-phosphate [cytosol] | several | - | 1598_._311_._peg_._1136 or 1598_._311_._peg_._729 | -
maltose transport via PEP:Pyr PTS | Phosphoenolpyruvate [cytosol] + Maltose [extracellular] <-> Pyruvate [cytosol] + maltose-6-phosphate [cytosol] | several | - | 1598_._311_._peg_._1136 or 1598_._311_._peg_._729 | -
sucrose transport via PEP:Pyr PTS | Phosphoenolpyruvate [cytosol] + Sucrose [extracellular] <-> Pyruvate [cytosol] + 6-Phosphosucrose [cytosol] | several | - | 1598_._311_._peg_._1136 or 1598_._311_._peg_._729 | -
Galactitol transport via PEP:Pyr PTS | Phosphoenolpyruvate [cytosol] + Dulcose [extracellular] <-> Pyruvate [cytosol] + Galactitol 1-phosphate [cytosol] | several | - | (1598_._311_._peg_._1136 or 1598_._311_._peg_._729) and 1598_._311_._peg_._948 | -
N-Acetyl-D-glucosamine transport via PEP:Pyr PTS | Phosphoenolpyruvate [cytosol] + N-Acetyl-D-glucosamine [extracellular] <-> Pyruvate [cytosol] + N-Acetyl-D-glucosamine 6-phosphate [cytosol] | several | - | 1598_._311_._peg_._1136 or 1598_._311_._peg_._729 | -
arbutin transport via PEP:Pyr PTS | Phosphoenolpyruvate [cytosol] + Ursin [extracellular] <-> Pyruvate [cytosol] + Arbutin-6P [cytosol] | several | - | 1598_._311_._peg_._1136 or 1598_._311_._peg_._729 | -
D-sorbitol transport via PEP:Pyr PTS | Phosphoenolpyruvate [cytosol] + Sorbitol [extracellular] <-> Pyruvate [cytosol] + Sorbitol 6-phosphate [cytosol] | several | - | 1598_._311_._peg_._1136 or 1598_._311_._peg_._729 | -
D-mannose transport via PEP:Pyr PTS | Phosphoenolpyruvate [cytosol] + D-Mannose [extracellular] <-> Pyruvate [cytosol] + D-mannose-6-phosphate [cytosol] | several | - | 1598_._311_._peg_._1136 or 1598_._311_._peg_._729 | -
D-glucose transport via PEP:Pyr PTS | D-Glucose [extracellular] + Phosphoenolpyruvate [cytosol] <-> Pyruvate [cytosol] + D-glucose-6-phosphate [cytosol] | several | - | 1598_._311_._peg_._1136 or 1598_._311_._peg_._729 | -
trehalose transport via PEP:Pyr PTS | Phosphoenolpyruvate [cytosol] + TRHL [extracellular] <-> Pyruvate [cytosol] + Trehalose 6-phosphate [cytosol] | several | - | 1598_._311_._peg_._1136 or 1598_._311_._peg_._729 | -
cellobiose transport via PEP:Pyr PTS | Phosphoenolpyruvate [cytosol] + CELB [extracellular] <-> Pyruvate [cytosol] + cellobiose 6-phoshate [cytosol] | several | - | 1598_._311_._peg_._162 | -
Cadmium-translocating P-type ATPase | H2O [cytosol] + ATP [cytosol] + Cd2+ [cytosol] -> ADP [cytosol] + Phosphate [cytosol] + H+ [cytosol] + Cd2+ [extracellular] | several | 3.6.3.3, 3.6.3.46, 3.A.3.-.- | 1598_._311_._peg_._1921 or 1598_._311_._peg_._1922 or 1598_._311_._peg_._2008 or 1598_._311_._peg_._694 | -
H2Ot5 | H2O [cytosol] -> H2O [extracellular] | several | - | - | -
Na+/glutamate symport | L-Glutamate [extracellular] + Na+ [extracellular] <-> L-Glutamate [cytosol] + Na+ [cytosol] | several | - | 1598_._311_._peg_._1254 | -
4-aminobutyrate/glutamate antiport | L-Glutamate [extracellular] + GABA [cytosol] <-> L-Glutamate [cytosol] + GABA [extracellular] | several | - | 1598_._311_._peg_._761 | -
glycerol-3-phosphate transport in via proton symport | H+ [extracellular] + Glycerol-3-phosphate [extracellular] <-> H+ [cytosol] + Glycerol-3-phosphate [cytosol] | several | - | 1598_._311_._peg_._1770 | -
D-gluconate transport via proton symport, reversible | H+ [extracellular] + GLCN [extracellular] <-> H+ [cytosol] + GLCN [cytosol] | several | - | 1598_._311_._peg_._1622 | -
Ammonia transport via diffusion | NH3 [extracellular] <-> NH3 [cytosol] | several | - | 1598_._311_._peg_._1243 or 1598_._311_._peg_._1990 | -
arginine/ornithine antiporter | L-Arginine [extracellular] + Ornithine [cytosol] <-> L-Arginine [cytosol] + Ornithine [extracellular] | several | - | 1598_._311_._peg_._1282 or 1598_._311_._peg_._1486 or 1598_._311_._peg_._1521 or 1598_._311_._peg_._718 or 1598_._311_._peg_._719 | -
iron (II) transport via ABC system | H2O [cytosol] + ATP [cytosol] + Fe2+ [extracellular] -> ADP [cytosol] + Phosphate [cytosol] + H+ [cytosol] + Fe2+ [cytosol] | several | - | 1598_._311_._peg_._1834 | -
phosphate-transporting ATPase | H2O [cytosol] + ATP [cytosol] + Phosphate [extracellular] <-> ADP [cytosol] + 2 Phosphate [cytosol] + H+ [cytosol] | several | 3.6.3.27, 3.A.1.7.-, 7.3.2.1 | 1598_._311_._peg_._1227 and 1598_._311_._peg_._1228 and 1598_._311_._peg_._1229 and 1598_._311_._peg_._1230 | -
nonpolar-amino-acid-transporting ATPase | H2O [cytosol] + ATP [cytosol] + L-Methionine [extracellular] -> ADP [cytosol] + Phosphate [cytosol] + L-Methionine [cytosol] + H+ [cytosol] | several | 3.6.3.22 | (1598_._311_._peg_._1937 or 1598_._311_._peg_._390 or 1598_._311_._peg_._447) and 1598_._311_._peg_._1935 | -
cytochrome oxidase bo3 (ubiquinol-8: 2.5 protons) | 0.5 O2 [cytosol] + 2.5 H+ [cytosol] + Ubiquinol-8 [cytosol] -> H2O [cytosol] + 2.5 H+ [extracellular] + Ubiquinone-8 [cytosol] | several | - | 1598_._311_._peg_._770 and 1598_._311_._peg_._771 | -
zinc transport via ABC system | H2O [cytosol] + ATP [cytosol] + Zn2+ [extracellular] -> ADP [cytosol] + Phosphate [cytosol] + Zn2+ [cytosol] + H+ [cytosol] | several | 3.A.1.15.-, 7.2.2.s | 1598_._311_._peg_._1962 | -
D-serine transport via proton symport | H+ [extracellular] + D-Serine [extracellular] <-> H+ [cytosol] + D-Serine [cytosol] | several | 2.A.3.1.- | 1598_._311_._peg_._466 or 1598_._311_._peg_._876 | -
SERt2 | L-Serine [extracellular] + H+ [extracellular] <-> L-Serine [cytosol] + H+ [cytosol] | several | 2.A.42.-.- | 1598_._311_._peg_._466 or 1598_._311_._peg_._876 | -
D-methionine transport via ABC system | H2O [cytosol] + ATP [cytosol] + D-Methionine [extracellular] -> ADP [cytosol] + Phosphate [cytosol] + H+ [cytosol] + D-Methionine [cytosol] | several | 7.4.2.j | (1598_._311_._peg_._1937 or 1598_._311_._peg_._390 or 1598_._311_._peg_._447) and 1598_._311_._peg_._1935 | -
Xanthine ion-coupled transport | H+ [extracellular] + XAN [extracellular] <-> H+ [cytosol] + XAN [cytosol] | several | 2.A.40.-.- | 1598_._311_._peg_._1519 | -
riboflavin transport in via proton symport | H+ [extracellular] + Riboflavin [extracellular] <-> H+ [cytosol] + Riboflavin [cytosol] | several | - | 1598_._311_._peg_._1585 | -
D-alanine transport via proton symport | H+ [extracellular] + D-Alanine [extracellular] <-> H+ [cytosol] + D-Alanine [cytosol] | several | 2.A.3.1.- | (1598_._311_._peg_._466 or 1598_._311_._peg_._876) or (1598_._311_._peg_._466 or 1598_._311_._peg_._876) | -
D-galactose transport in via proton symport | H+ [extracellular] + Galactose [extracellular] <-> H+ [cytosol] + Galactose [cytosol] | several | - | 1598_._311_._peg_._669 | -
Na+/malate symporter | L-Malate [extracellular] + Na+ [extracellular] <-> L-Malate [cytosol] + Na+ [cytosol] | several | - | 1598_._311_._peg_._910 | -
Maltose permease MAL31 | H+ [extracellular] + L-Malate [extracellular] <-> H+ [cytosol] + L-Malate [cytosol] | several | 2.A.56.-.- | 1598_._311_._peg_._910 | -
L-lysine reversible transport via proton symport | L-Lysine [extracellular] + H+ [extracellular] <-> L-Lysine [cytosol] + H+ [cytosol] | several | - | 1598_._311_._peg_._840 | -
ATP phosphohydrolase (ferric-ion-transporting) | H2O [cytosol] + ATP [cytosol] + fe3 [extracellular] -> ADP [cytosol] + Phosphate [cytosol] + H+ [cytosol] + fe3 [cytosol] | several | 3.6.3.30, 7.2.2.e | - | -
Proton sodium antiport | H+ [cytosol] + Na+ [extracellular] <-> H+ [extracellular] + Na+ [cytosol] | several | - | 1598_._311_._peg_._1944 or 1598_._311_._peg_._941 or (1598_._311_._peg_._1907 and 1598_._311_._peg_._941) | -
Nitrate reductase (Menaquinol-8) | 2 H+ [cytosol] + Nitrate [cytosol] + Menaquinol 8 [cytosol] <-> H2O [cytosol] + 2 H+ [extracellular] + Nitrite [cytosol] + Menaquinone 8 [cytosol] | several | - | 1598_._311_._peg_._299 and 1598_._311_._peg_._300 and 1598_._311_._peg_._301 and 1598_._311_._peg_._302 | -
manganese transport in via proton symport | Mn2+ [extracellular] + H+ [extracellular] -> Mn2+ [cytosol] + H+ [cytosol] | several | 2.A.55.-.- | 1598_._311_._peg_._1291 or 1598_._311_._peg_._329 | -
cobalt transport in/out via permease (no H+) | Co2+ [cytosol] <-> Co2+ [extracellular] | several | - | 1598_._311_._peg_._1201 | -
Nitrate reductase (Ubiquinol-8) | 2 H+ [cytosol] + Nitrate [cytosol] + Ubiquinol-8 [cytosol] -> H2O [cytosol] + 2 H+ [extracellular] + Nitrite [cytosol] + Ubiquinone-8 [cytosol] | several | 1.7.99.4 | 1598_._311_._peg_._299 and 1598_._311_._peg_._300 and 1598_._311_._peg_._301 and 1598_._311_._peg_._302 | -
L-methionine S-oxide transport via ABC system | H2O [cytosol] + ATP [cytosol] + L-Methionine S-oxide [extracellular] -> ADP [cytosol] + Phosphate [cytosol] + H+ [cytosol] + L-Methionine S-oxide [cytosol] | several | - | (1598_._311_._peg_._1937 or 1598_._311_._peg_._390 or 1598_._311_._peg_._447) and 1598_._311_._peg_._1935 | -
chlorideion transport out via diffusion | Cl- [cytosol] <-> Cl- [extracellular] | several | - | 1598_._311_._peg_._1789 | -
Transport of a-ketoglutarate, extracellular | 2-Oxoglutarate [extracellular] + H+ [extracellular] <-> 2-Oxoglutarate [cytosol] + H+ [cytosol] | several | 2.A.1.6.- | 1598_._311_._peg_._910 | -
Mercury (Hg+2) ABC transporter | H2O [cytosol] + ATP [cytosol] + Hg2+ [cytosol] -> ADP [cytosol] + Phosphate [cytosol] + H+ [cytosol] + Hg2+ [extracellular] | several | - | 1598_._311_._peg_._1921 or 1598_._311_._peg_._1922 or 1598_._311_._peg_._2008 or 1598_._311_._peg_._694 | -
cytochrome oxidase bd (menaquinol-8: 2 protons) | 0.5 O2 [cytosol] + 2 H+ [cytosol] + Menaquinol 8 [cytosol] -> H2O [cytosol] + 2 H+ [extracellular] + Menaquinone 8 [cytosol] | several | - | 1598_._311_._peg_._770 or 1598_._311_._peg_._771 | -
Hypoxanthine ion-coupled transport | H+ [extracellular] + HYXN [extracellular] <-> H+ [cytosol] + HYXN [cytosol] | several | - | 1598_._311_._peg_._763 or 1598_._311_._peg_._764 | -
Biotin ABC transporter | H2O [cytosol] + ATP [cytosol] + BIOT [extracellular] -> ADP [cytosol] + Phosphate [cytosol] + H+ [cytosol] + BIOT [cytosol] | several | - | 1598_._311_._peg_._1561 | -
O2 transport via diffusion | O2 [extracellular] <-> O2 [cytosol] | several | - | - | -
Uracil permease | H+ [extracellular] + Uracil [extracellular] <-> H+ [cytosol] + Uracil [cytosol] | several | 2.A.40.-.- | 1598_._311_._peg_._732 | -
ATP phosphohydrolase (polar-amino-acid-importing) | H2O [cytosol] + ATP [cytosol] + L-Glutamine [extracellular] -> ADP [cytosol] + Phosphate [cytosol] + L-Glutamine [cytosol] + H+ [cytosol] | several | 3.6.3.21, 7.4.2.1 | 1598_._311_._peg_._851 | -
Potassium uptake | K+ [extracellular] <-> K+ [cytosol] | several | 1.A.1.-.- | 1598_._311_._peg_._811 | -
thiamine transport via ABC system | H2O [cytosol] + ATP [cytosol] + Thiamin [extracellular] -> ADP [cytosol] + Phosphate [cytosol] + H+ [cytosol] + Thiamin [cytosol] | several | 7.6.2.p | 1598_._311_._peg_._938 and 1598_._311_._peg_._939 | -
CO2 transporter via diffusion | CO2 [extracellular] <-> CO2 [cytosol] | several | - | - | -
spermidine transport via ABC system | H2O [cytosol] + ATP [cytosol] + Spermidine [extracellular] -> ADP [cytosol] + Phosphate [cytosol] + H+ [cytosol] + Spermidine [cytosol] | several | 3.6.3.31 | - | -
L-valine transport in via proton symport | H+ [extracellular] + L-Valine [extracellular] -> H+ [cytosol] + L-Valine [cytosol] | several | - | - | -
4-Hydroxybenzoate transport via proton symport | H+ [extracellular] + 4-Hydroxybenzoate [extracellular] -> H+ [cytosol] + 4-Hydroxybenzoate [cytosol] | several | - | - | -
PHEt6 | L-Phenylalanine [extracellular] + H+ [extracellular] -> L-Phenylalanine [cytosol] + H+ [cytosol] | several | 2.A.3.1.- | - | -
folate transport via proton simport | H+ [extracellular] + Folate [extracellular] -> H+ [cytosol] + Folate [cytosol] | several | - | - | -
sulfate transport in via proton symport | Sulfate [extracellular] + H+ [extracellular] -> Sulfate [cytosol] + H+ [cytosol] | several | 2.A.53.-.- | - | -
calcium transport in/out via proton antiporter | Ca2+ [extracellular] + H+ [cytosol] -> Ca2+ [cytosol] + H+ [extracellular] | several | 2.A.19.-.- | - | -
Heme transport via ABC system | H2O [cytosol] + ATP [cytosol] + Heme [extracellular] -> ADP [cytosol] + Phosphate [cytosol] + Heme [cytosol] + H+ [cytosol] | several | - | - | -
L-tryptophan transport in via proton symport | L-Tryptophan [extracellular] + H+ [extracellular] -> L-Tryptophan [cytosol] + H+ [cytosol] | several | 2.A.3.1.- | - | -
S-methylmethionine permease | H+ [cytosol] + S-Methyl-L-methionine [cytosol] -> H+ [extracellular] + S-Methyl-L-methionine [extracellular] | several | - | - | -
NADP transporter | NADP [extracellular] -> NADP [cytosol] | several | - | - | -
oxidized glutathione irreversible uniport | Oxidized glutathione [extracellular] -> Oxidized glutathione [cytosol] | several | - | - | -
CoA transporter | CoA [extracellular] -> CoA [cytosol] | several | - | - | -
Octadecanoate transport via proton symport | H+ [extracellular] + ocdca [extracellular] -> H+ [cytosol] + ocdca [cytosol] | several | - | - | -
Menaquinone transport | Menaquinone 7 [extracellular] -> Menaquinone 7 [cytosol] | several | - | - | -
Branched chain amino acid:H+ symporter (Leucine) | H+ [extracellular] + L-Leucine [extracellular] -> H+ [cytosol] + L-Leucine [cytosol] | several | - | - | -
S-Adenosyl-L-homocysteine transporter | S-Ribosylhomocysteine [extracellular] -> S-Ribosylhomocysteine [cytosol] | several | - | - | -
HISt2 | H+ [extracellular] + L-Histidine [extracellular] -> H+ [cytosol] + L-Histidine [cytosol] | several | - | - | -
oligopeptide-transporting ATPase | H2O [cytosol] + ATP [cytosol] + Ala-Leu [extracellular] -> ADP [cytosol] + Phosphate [cytosol] + H+ [cytosol] + Ala-Leu [cytosol] | several | 3.6.3.23, 3.A.1.5.- | - | -
TYRt6 | H+ [extracellular] + L-Tyrosine [extracellular] -> H+ [cytosol] + L-Tyrosine [cytosol] | several | 2.A.3.1.- | - | -
Guanosine ion-coupled transport | H+ [extracellular] + Guanosine [extracellular] -> H+ [cytosol] + Guanosine [cytosol] | several | - | - | -
Branched chain amino acid:H+ symporter (Isoleucine) | H+ [extracellular] + L-Isoleucine [extracellular] -> H+ [cytosol] + L-Isoleucine [cytosol] | several | - | - | -
Copper transport via ABC system | H2O [cytosol] + ATP [cytosol] + Cu2+ [extracellular] -> ADP [cytosol] + Phosphate [cytosol] + Cu2+ [cytosol] + H+ [cytosol] | several | - | 1598_._311_._peg_._1921 or 1598_._311_._peg_._1922 or 1598_._311_._peg_._2008 or 1598_._311_._peg_._694 | -
Copper-transporting ATPase | H2O [cytosol] + ATP [cytosol] + Cu2+ [cytosol] -> ADP [cytosol] + Phosphate [cytosol] + Cu2+ [extracellular] + H+ [cytosol] | several | 3.6.3.-, 3.6.3.4, 3.A.3.-.- | 1598_._311_._peg_._1921 or 1598_._311_._peg_._1922 or 1598_._311_._peg_._2008 or 1598_._311_._peg_._694 | -
Mg2+-importing ATPase | H2O [cytosol] + ATP [cytosol] + Mg [extracellular] -> ADP [cytosol] + Phosphate [cytosol] + H+ [cytosol] + Mg [cytosol] | several | 3.6.3.2, 7.2.2.m | - | -
magnesium transport in/out via permease (no H+) | Mg [cytosol] <-> Mg [extracellular] | several | 1.A.35.-.- | 1598_._311_._peg_._1201 | -

Genes: 1598_._311_._peg_._1242, 1598_._311_._peg_._770, 1598_._311_._peg_._1937, 1598_._311_._peg_._390, 1598_._311_._peg_._447, 1598_._311_._peg_._1935, 1598_._311_._peg_._1921, 1598_._311_._peg_._1922, 1598_._311_._peg_._2008, 1598_._311_._peg_._694, 1598_._311_._peg_._466, 1598_._311_._peg_._876, 1598_._311_._peg_._1136, 1598_._311_._peg_._729, 1598_._311_._peg_._1254, 1598_._311_._peg_._1770, 1598_._311_._peg_._1622, 1598_._311_._peg_._1243, 1598_._311_._peg_._1990, 1598_._311_._peg_._1282, 1598_._311_._peg_._1486, 1598_._311_._peg_._1521, 1598_._311_._peg_._718, 1598_._311_._peg_._719, 1598_._311_._peg_._1834, 1598_._311_._peg_._1227, 1598_._311_._peg_._1228, 1598_._311_._peg_._1229, 1598_._311_._peg_._1230, 1598_._311_._peg_._771, 1598_._311_._peg_._1962, 1598_._311_._peg_._948, 1598_._311_._peg_._761, 1598_._311_._peg_._1519, 1598_._311_._peg_._1585, 1598_._311_._peg_._669, 1598_._311_._peg_._910, 1598_._311_._peg_._840, 1598_._311_._peg_._1944, 1598_._311_._peg_._941, 1598_._311_._peg_._1907, 1598_._311_._peg_._299, 1598_._311_._peg_._300, 1598_._311_._peg_._301, 1598_._311_._peg_._302, 1598_._311_._peg_._1291, 1598_._311_._peg_._329, 1598_._311_._peg_._1201, 1598_._311_._peg_._1789, 1598_._311_._peg_._763, 1598_._311_._peg_._764, 1598_._311_._peg_._1561, 1598_._311_._peg_._732, 1598_._311_._peg_._851, 1598_._311_._peg_._811, 1598_._311_._peg_._938, 1598_._311_._peg_._939, 1598_._311_._peg_._162